Amino acid metabolism: Valine, Leucine and Isoleucine biosynthesis in an organism or community that the file does not name
Subsystem of YT_bin_34_pep (JianfengLiu1/Biohydrogen_GEMs_iMeta), a genome-scale metabolic model of an organism or community that the file does not name. It holds 3 reactions and 2 genes.
The model file names no subsystems; reactions are grouped by the subsystem or pathway that their identifiers have in BiGG, VMH, KEGG or MetaCyc, so a group may be only a fragment of its pathway.

- 2-(alpha-Hydroxyethyl)thiamine diphosphate + Pyruvate => (S)-2-Acetolactate + Thiamine diphosphate in the cytosol. Acetolactate synthase (step 2), encoded by YT_bin_34_GM000493.
- (S)-2-Aceto-2-hydroxybutanoate => (R)-3-Hydroxy-3-methyl-2-oxopentanoate in the cytosol. Ketol-acid reductoisomerase, encoded by YT_bin_34_GM000205.
- (R)-3-Hydroxy-3-methyl-2-oxopentanoate + H+ + NADPH => (R)-2,3-Dihydroxy-3-methylpentanoate + NADP+ in the cytosol. Ketol-acid reductoisomerase, (R)-2,3-Dihydroxy-3-methylpentanoate forming, encoded by YT_bin_34_GM000205.